One subsystem of 28131.7 (emmamglass/PATHGENN), a genome-scale metabolic model of Prevotella intermedia: 3 reactions and 3 genes.
The model file names no subsystems; reactions are grouped by the subsystem or pathway that their identifiers have in BiGG, VMH, KEGG or MetaCyc, so a group may be only a fragment of its pathway.
The model names genes by KEGG entries, such as meku:HUW50_24125. These are probably homologs, not this organism's own genes.

1. Sulfatide sulfohydrolase, EC 3.1.6.1, 3.1.6.8
   Sulfatide + H2O ⇌ Cerebroside + Sulfate + H+  (cytosol)
   Genes: meku:HUW50_24125

2. Acylneuraminyl hydrolase, EC 3.2.1.18
   5-acetamido-3,5-dideoxy-D-glycero-beta-D-galacto-non-2-ulopyranosonate + Cerebroside ⇌ GM4 + H2O  (cytosol)
   Genes: elt:FGE20_10510

3. R06099, EC 3.2.1.23
   LacCer + H2O ⇌ alpha-D-Galactose + Glucocerebroside  (cytosol)
   Genes: lrs:PX52LOC_03356

Genes: meku:HUW50_24125, elt:FGE20_10510, lrs:PX52LOC_03356

Subsystem: Sphingolipid metabolism